# Cardiolipin Biosynthesis CL(18:1(9Z)/22:5(7Z,10Z,13Z,16Z,19Z)/18:4(6Z,9Z,12Z,15Z)/18:4(6Z,9Z,12Z,15Z)) (SMP0293626, PW299253)

Organism: Mus musculus
Category: Metabolite Pathway / Metabolic
Propagated by homology from PW217851

## Description
Cardiolipin (CL) is an important component of the inner mitochondrial membrane where it constitutes about 20% of the total lipid composition. It is essential for the optimal function of numerous enzymes that are involved in mitochondrial energy metabolism (Wikipedia). Cardiolipin biosynthesis occurs mainly in the mitochondria, but there also exists an alternative synthesis route for CDP-diacylglycerol that takes place in the endoplasmic reticulum. This second route may supplement this pathway. All membrane-localized enzymes are coloured dark green in the image. First, dihydroxyacetone phosphate (or glycerone phosphate) from glycolysis is used by the cytosolic enzyme glycerol-3-phosphate dehydrogenase [NAD(+)] to synthesize sn-glycerol 3-phosphate. Second, the mitochondrial outer membrane enzyme glycerol-3-phosphate acyltransferase esterifies an acyl-group to the sn-1 position of sn-glycerol 3-phosphate to form 1-acyl-sn-glycerol 3-phosphate (lysophosphatidic acid or LPA). Third, the enzyme 1-acyl-sn-glycerol-3-phosphate acyltransferase converts LPA into phosphatidic acid (PA or 1,2-diacyl-sn-glycerol 3-phosphate) by esterifying an acyl-group to the sn-2 position of the glycerol backbone. PA is then transferred to the inner mitochondrial membrane to continue cardiolipin synthesis. Fourth, magnesium-dependent phosphatidate cytidylyltransferase catalyzes the conversion of PA into CDP-diacylglycerol. Fifth, CDP-diacylglycerol--glycerol-3-phosphate 3-phosphatidyltransferase synthesizes phosphatidylglycerophosphate (PGP). Sixth, phosphatidylglycerophosphatase and protein-tyrosine phosphatase dephosphorylates PGP to form phosphatidylglycerol (PG). Last, cardiolipin synthase catalyzes the synthesis of cardiolipin by transferring a phosphatidyl group from a second CDP-diacylglycerol to PG. It requires a divalent metal cation cofactor.

## Reactions among these elements
1. Dihydroxyacetone phosphate + NADH => Glycerol 3-phosphate + NAD; enzyme: Glycerol-3-phosphate dehydrogenase [NAD(+)], cytoplasmic (Gpd1)
2. Oleoyl-CoA + Glycerol 3-phosphate => Coenzyme A + LysoPA(18:1(9Z)/0:0); enzyme: Glycerol-3-phosphate acyltransferase (Gpam), glycerol-3-phosphate acyltransferase
3. LysoPA(18:1(9Z)/0:0) + Clupanodonoyl-CoA => PA(18:1(9Z)/22:5(7Z,10Z,13Z,16Z,19Z)) + Coenzyme A; enzyme: 1-Acyl-sn-glycerol-3-phosphate acyltransferase epsilon (Agpat5)
4. Cytidine triphosphate + PA(18:1(9Z)/22:5(7Z,10Z,13Z,16Z,19Z)) => Pyrophosphate + CDP-DG(18:1(9Z)/22:5(7Z,10Z,13Z,16Z,19Z)); enzyme: Phosphatidate cytidylyltransferase 2 (Cds2)
5. CDP-DG(18:1(9Z)/22:5(7Z,10Z,13Z,16Z,19Z)) + Glycerol 3-phosphate => PGP(18:1(9Z)/22:5(7Z,10Z,13Z,16Z,19Z)) + Cytidine monophosphate; enzyme: CDP-diacylglycerol--glycerol-3-phosphate 3-phosphatidyltransferase, mitochondrial (Pgs1)

## Proteins
Glycerol-3-phosphate dehydrogenase [NAD(+)], cytoplasmic (Gpd1, P13707); Glycerol-3-phosphate dehydrogenase [NAD(+)], cytoplasmic (Gpd1, Q5DTS5); 1-Acyl-sn-glycerol-3-phosphate acyltransferase epsilon (Agpat5, Q9D1E8); 1-acyl-sn-glycerol-3-phosphate acyltransferase epsilon (Agpat5, Q8CGN6); Phosphatidate cytidylyltransferase 2 (Cds2, Q99L43); Phosphatidate cytidylyltransferase 2 (Cds2, Q6NSU1); CDP-diacylglycerol--glycerol-3-phosphate 3-phosphatidyltransferase, mitochondrial (Pgs1, Q8BHF7); CDP-diacylglycerol--glycerol-3-phosphate 3-phosphatidyltransferase, mitochondrial (Pgs1, Q8R4R7); Phosphatidylglycerophosphatase and protein-tyrosine phosphatase 1 (Ptpmt1, Q66GT5); Phosphatidylglycerophosphatase and protein-tyrosine phosphatase 1 (Ptpmt1, Q9D622); Glycerol-3-phosphate acyltransferase; Cardiolipin synthase

## Genes in the diagram
Gpam, Crls1

## Metabolites
CDP-DG(18:1(9Z)/22:5(7Z,10Z,13Z,16Z,19Z)); Clupanodonoyl-CoA; Coenzyme A; Cytidine monophosphate; Cytidine triphosphate; Dihydroxyacetone phosphate; Glycerol 3-phosphate; Hydrogen Ion; LysoPA(18:1(9Z)/0:0); NAD; NADH; Oleoyl-CoA; PA(18:1(9Z)/22:5(7Z,10Z,13Z,16Z,19Z)); PG(16:0/16:0); PGP(18:1(9Z)/22:5(7Z,10Z,13Z,16Z,19Z)); Phosphate; Pyrophosphate; Water

## References
PMID 3027100, PMID 3755721, PMID 3015943, PMID 1721057, PMID 16682971, PMID 16141072